Prevotella_sp._TF2-5_[PrespTF25_FD]-draft (thh32/MiMiC2): C4 photosynthetic carbon assimilation cycle, NAD-ME type
Organism: Prevotella sp.
10 reactions and 4 genes.

1. (S)-malate:NAD+ oxidoreductase (decarboxylating), EC 1.1.1.38
   NAD + L-Malate -> CO2 + NADH + Pyruvate  (cytosol)
   Genes: scaffold00006_31007_33286
   KEGG R00214; MetaNetX MNXR101446

2. L-Alanine:2-oxoglutarate aminotransferase, EC 2.6.1.2
   2-Oxoglutarate + L-Alanine <-> L-Glutamate + Pyruvate  (cytosol)
   Genes: scaffold00010_125395_126534
   KEGG R00258; MetaNetX MNXR95698

3. L-Aspartate:2-oxoglutarate aminotransferase, EC 2.6.1.1
   2-Oxoglutarate + L-Aspartate <-> L-Glutamate + Oxaloacetate  (cytosol)
   Genes: scaffold00003_276775_275585
   KEGG R00355; MetaNetX MNXR96079

4. L-Phenylalanine:2-oxoglutarate aminotransferase, EC 2.6.1.1, 2.6.1.57, 2.6.1.27
   2-Oxoglutarate + L-Phenylalanine <-> L-Glutamate + Phenylpyruvate  (cytosol)
   Genes: scaffold00003_276775_275585
   MetaNetX MNXR102631

5. L-Tyrosine:2-oxoglutarate aminotransferase, EC 2.6.1.1
   2-Oxoglutarate + L-Tyrosine <-> L-Glutamate + p-hydroxyphenylpyruvate  (cytosol)
   Genes: scaffold00003_276775_275585
   KEGG R00734; MetaNetX MNXR105000

6. L-Cysteine:2-oxoglutarate aminotransferase, EC 2.6.1.1
   2-Oxoglutarate + L-Cysteine <-> L-Glutamate + Mercaptopyruvate  (cytosol)
   Genes: scaffold00003_276775_275585
   KEGG R00895, R00896; MetaNetX MNXR96990

7. L-Cysteate:2-oxoglutarate aminotransferase, EC 2.6.1.1
   2-Oxoglutarate + L-Cysteate <-> L-Glutamate + 3-Sulfopyruvate  (cytosol)
   Genes: scaffold00003_276775_275585
   KEGG R02433; MetaNetX MNXR95161

8. 3-Sulfino-L-alanine:2-oxoglutarate aminotransferase, EC 2.6.1.1
   2-Oxoglutarate + 3-Sulfinoalanine <-> L-Glutamate + 3-Sulfinopyruvate  (cytosol)
   Genes: scaffold00003_276775_275585
   KEGG R02619; MetaNetX MNXR107620

9. L-erythro-4-Hydroxyglutamate:2-oxoglutarate aminotransferase, EC 2.6.1.1
   2-Oxoglutarate + (2S,4R)-2-amino-4-hydroxypentanedioate <-> L-Glutamate + (2R)-2-hydroxy-4-oxopentanedioate  (cytosol)
   Genes: scaffold00003_276775_275585

10. oxaloacetate carboxy-lyase (pyruvate-forming), EC 1.1.1.40
   H+ + Oxaloacetate -> CO2 + Pyruvate  (cytosol)
   Genes: scaffold00002_110465_109389 or scaffold00006_31007_33286
   KEGG R00217; MetaNetX MNXR102097